A KEGG organism pathway
Organism: Escherichia coli DH1 (Prokaryotes > Bacteria > Enterobacteria > Escherichia)
Genes are placed on KEGG's reference pathway by orthology. The organism may not use every step.

## Interactions and regulation (reference wiring, genes placed by orthology)
Key: -> activation, -| inhibition, => induced expression, =| repressed expression, --- binding, -+- dissociation, ..> indirect effect, -/- lost interaction, ... state change.
EcDH1_1245 [ptsI] -> EcDH1_1246 [ptsH] (phosphorylation)
EcDH1_1246 [ptsH] -> the complex of EcDH1_1244 [crr] + EcDH1_2546 [ptsG]; EcDH1_2958 [nagE]; the complex of EcDH1_2021 [malX] + EcDH1_1244 [crr]; EcDH1_4245 [bglF]; the complex of EcDH1_0974 [ascF] + EcDH1_1244 [crr]; the complex of EcDH1_3754 [treB] + EcDH1_1244 [crr]; the complex of EcDH1_1232 [murP] + EcDH1_1244 [crr]; the complex of EcDH1_1905 [celB] + EcDH1_1904 [celA] + EcDH1_1906 [celC]; EcDH1_0760 [cmtB]/EcDH1_0761 [mtlA]/EcDH1_0107 [mtlA]; EcDH1_2905 [mngA]; the complex of EcDH1_1824 [manZ] + EcDH1_1825 [manY] + EcDH1_1826 [manX]; the complex of EcDH1_0572 [agaV] + EcDH1_0571 [agaW]; the complex of EcDH1_0567 [agaB] + EcDH1_0565 [agaD] + EcDH1_0566 [agaC]; the complex of EcDH1_0986 [srlE] + EcDH1_0985 [srlB] + EcDH1_0987 [srlA]; the complex of EcDH1_3695 [gatB] + EcDH1_3696 [gatC]/EcDH1_1566 [gatC] + EcDH1_3698 [gatA]/EcDH1_1563 [gatA]; the complex of EcDH1_3800 [ulaA] + EcDH1_3798 [ulaC] + EcDH1_3799 [ulaB] (phosphorylation)
The complex of EcDH1_1244 [crr] + EcDH1_2546 [ptsG] is linked to D-Glucose 6-phosphate (relation type not given)
The complex of EcDH1_1824 [manZ] + EcDH1_1825 [manY] + EcDH1_1826 [manX] is linked to D-Mannose 6-phosphate (relation type not given)
EcDH1_2958 [nagE] is linked to N-Acetyl-D-glucosamine 6-phosphate (relation type not given)
The complex of EcDH1_2021 [malX] + EcDH1_1244 [crr] is linked to Maltose 6'-phosphate/D-Glucose 6-phosphate (relation type not given)
EcDH1_4245 [bglF] is linked to Arbutin 6-phosphate/Salicin 6-phosphate (relation type not given)
The complex of EcDH1_0974 [ascF] + EcDH1_1244 [crr] is linked to Arbutin 6-phosphate/Salicin 6-phosphate/6-Phospho-beta-D-glucosyl-(1,4)-D-glucose (relation type not given)
The complex of EcDH1_0567 [agaB] + EcDH1_0565 [agaD] + EcDH1_0566 [agaC] is linked to D-Galactosamine 6-phosphate (relation type not given)
The complex of EcDH1_0572 [agaV] + EcDH1_0571 [agaW] is linked to N-Acetyl-D-galactosamine 6-phosphate (relation type not given)
The complex of EcDH1_1232 [murP] + EcDH1_1244 [crr] is linked to N-Acetylmuramic acid 6-phosphate (relation type not given)
The complex of EcDH1_3754 [treB] + EcDH1_1244 [crr] is linked to alpha,alpha'-Trehalose 6-phosphate (relation type not given)
The complex of EcDH1_3695 [gatB] + EcDH1_3696 [gatC]/EcDH1_1566 [gatC] + EcDH1_3698 [gatA]/EcDH1_1563 [gatA] is linked to Galactitol 1-phosphate (relation type not given)
The complex of EcDH1_0986 [srlE] + EcDH1_0985 [srlB] + EcDH1_0987 [srlA] is linked to Sorbitol 6-phosphate (relation type not given)
EcDH1_2905 [mngA] is linked to 2-O-(6-Phospho-alpha-mannosyl)-D-glycerate (relation type not given)
EcDH1_0760 [cmtB]/EcDH1_0761 [mtlA]/EcDH1_0107 [mtlA] is linked to D-Mannitol 1-phosphate (relation type not given)
The complex of EcDH1_3800 [ulaA] + EcDH1_3798 [ulaC] + EcDH1_3799 [ulaB] is linked to L-Ascorbate 6-phosphate (relation type not given)
The complex of EcDH1_1905 [celB] + EcDH1_1904 [celA] + EcDH1_1906 [celC] is linked to N,N'-Diacetylchitobiose 6'-phosphate/6-Phospho-beta-D-glucosyl-(1,4)-D-glucose (relation type not given)
EcDH1_1245 [ptsI] -> EcDH1_1489 [fruB]/EcDH1_1246 [ptsH] (phosphorylation)
EcDH1_1489 [fruB]/EcDH1_1246 [ptsH] -> EcDH1_1491 [fruA] (phosphorylation)
D-Glucose is linked to the complex of EcDH1_1244 [crr] + EcDH1_2546 [ptsG] (relation type not given)
D-Mannose is linked to the complex of EcDH1_1824 [manZ] + EcDH1_1825 [manY] + EcDH1_1826 [manX] (relation type not given)
EcDH1_1490 [fruK] is linked to beta-D-Fructose 1,6-bisphosphate (relation type not given)
N-Acetyl-D-glucosamine is linked to EcDH1_2958 [nagE] (relation type not given)
Maltose/D-Glucose is linked to the complex of EcDH1_2021 [malX] + EcDH1_1244 [crr] (relation type not given)
EcDH1_0862 [ptsP] -> EcDH1_0501 [ptsO] (phosphorylation)
EcDH1_0501 [ptsO] -> EcDH1_0503 [ptsN] (phosphorylation)
Arbutin/Salicin is linked to EcDH1_4245 [bglF] (relation type not given)
Arbutin/Salicin/Cellobiose is linked to the complex of EcDH1_0974 [ascF] + EcDH1_1244 [crr] (relation type not given)
N-Acetyl-D-galactosamine is linked to the complex of EcDH1_0572 [agaV] + EcDH1_0571 [agaW] (relation type not given)
D-Galactosamine is linked to the complex of EcDH1_0567 [agaB] + EcDH1_0565 [agaD] + EcDH1_0566 [agaC] (relation type not given)
Nitrogen is linked to EcDH1_0503 [ptsN] (relation type not given)
alpha,alpha-Trehalose is linked to the complex of EcDH1_3754 [treB] + EcDH1_1244 [crr] (relation type not given)
N-Acetylmuramate is linked to the complex of EcDH1_1232 [murP] + EcDH1_1244 [crr] (relation type not given)
D-Sorbitol is linked to the complex of EcDH1_0986 [srlE] + EcDH1_0985 [srlB] + EcDH1_0987 [srlA] (relation type not given)
Galactitol is linked to the complex of EcDH1_3695 [gatB] + EcDH1_3696 [gatC]/EcDH1_1566 [gatC] + EcDH1_3698 [gatA]/EcDH1_1563 [gatA] (relation type not given)
Mannitol is linked to EcDH1_0760 [cmtB]/EcDH1_0761 [mtlA]/EcDH1_0107 [mtlA] (relation type not given)
2-O-(alpha-D-Mannosyl)-D-glycerate is linked to EcDH1_2905 [mngA] (relation type not given)
Ascorbate is linked to the complex of EcDH1_3800 [ulaA] + EcDH1_3798 [ulaC] + EcDH1_3799 [ulaB] (relation type not given)
Cellobiose/Chitobiose is linked to the complex of EcDH1_1905 [celB] + EcDH1_1904 [celA] + EcDH1_1906 [celC] (relation type not given)

## Genes
EcDH1_1245: phosphoenolpyruvate-protein phosphotransferase [K08483; EC 2.7.3.9]
EcDH1_1246: phosphocarrier, Hpr family [K02784]
EcDH1_1244: PTS system, glucose subfamily, IIA subunit [K02777; EC 2.7.1.-]
EcDH1_2546: PTS system, glucose-specific IIBC subunit [K02779; EC 2.7.1.199]
EcDH1_2958: PTS system, N-acetylglucosamine-specific IIBC subunit [K02804; EC 2.7.1.193]
EcDH1_2021: PTS system, maltose and glucose-specific IIBC subunit [K02791; EC 2.7.1.199, 2.7.1.208]
EcDH1_4245: PTS system, beta-glucoside-specific IIABC subunit [K02757; EC 2.7.1.-]
EcDH1_0974: PTS system, maltose and glucose-specific subfamily, IIC subunit [K02753; EC 2.7.1.-]
EcDH1_3754: PTS system, trehalose-specific IIBC subunit [K02819; EC 2.7.1.201]
EcDH1_1232: phosphotransferase system EIIC [K11192; EC 2.7.1.192]
EcDH1_0760: putative PTS IIA-like nitrogen-regulatory protein PtsN [K02798; EC 2.7.1.197]
EcDH1_0761: PTS system, mannitol-specific IIC subunit [K02800; EC 2.7.1.197]
EcDH1_0107: PTS system, mannitol-specific IIC subunit [K02800; EC 2.7.1.197]
EcDH1_2905: PTS system, fructose subfamily, IIC subunit [K11200; EC 2.7.1.195]
EcDH1_1906: PTS system, lactose-specific IIa component [K02759; EC 2.7.1.196, 2.7.1.205]
EcDH1_1904: PTS system, lactose/cellobiose family IIB subunit [K02760; EC 2.7.1.196, 2.7.1.205]
EcDH1_1905: PTS system, lactose/cellobiose family IIC subunit [K02761]
EcDH1_1826: PTS system, mannose/fructose/sorbose family, IIA subunit [K02794; EC 2.7.1.191]
EcDH1_1825: PTS system, mannose/fructose/sorbose family, IIC subunit [K02795]
EcDH1_1824: PTS system, mannose/fructose/sorbose family, IID subunit [K02796]
EcDH1_0572: PTS system, mannose/fructose/sorbose family, IIB subunit [K02745; EC 2.7.1.-]
EcDH1_0571: phosphotransferase system PTS sorbose-specific IIC subunit [K02746]
EcDH1_0567: PTS system, mannose/fructose/sorbose family, IIB subunit [K10984; EC 2.7.1.-]
EcDH1_0566: PTS system, mannose/fructose/sorbose family, IIC subunit [K10985]
EcDH1_0565: PTS system, mannose/fructose/sorbose family, IID subunit [K10986]
EcDH1_0985: PTS system, glucitol/sorbitol-specific IIA subunit [K02781; EC 2.7.1.198]
EcDH1_0986: PTS system, glucitol/sorbitol-specific, IIBC subunit [K02782; EC 2.7.1.198]
EcDH1_0987: PTS system, glucitol/sorbitol-specific, IIC subunit [K02783]
EcDH1_3698: putative PTS IIA-like nitrogen-regulatory protein PtsN [K02773; EC 2.7.1.200]
EcDH1_1563: putative PTS IIA-like nitrogen-regulatory protein PtsN [K02773; EC 2.7.1.200]
EcDH1_3695: phosphotransferase system lactose/cellobiose-specific IIB subunit [K02774; EC 2.7.1.200]
EcDH1_3696: PTS system, galactitol-specific IIC subunit [K02775]
EcDH1_1566: PTS system, galactitol-specific IIC subunit [K02775]
EcDH1_3798: putative PTS IIA-like nitrogen-regulatory protein PtsN [K02821; EC 2.7.1.194]
EcDH1_3799: phosphotransferase system lactose/cellobiose-specific IIB subunit [K02822; EC 2.7.1.194]
EcDH1_3800: putative sugar-specific permease SgaT/UlaA [K03475]
EcDH1_1489: phosphocarrier, Hpr family [K11183; EC 2.7.1.202]
EcDH1_1491: PTS system, fructose subfamily, IIC subunit [K02770; EC 2.7.1.202]
EcDH1_1490: 1-phosphofructokinase [K00882; EC 2.7.1.56]
EcDH1_0862: PTSINtr with GAF domain, PtsP [K08484; EC 2.7.3.9]
EcDH1_0501: phosphocarrier, Hpr family [K08485]
EcDH1_0503: PTS IIA-like nitrogen-regulatory protein PtsN [K02806; EC 2.7.1.-]

## Compounds on the reference map, across all species
Pyruvate; D-Glucose; Ascorbate; Phosphoenolpyruvate; Sucrose; D-Glucose 6-phosphate; D-Fructose; D-Galactose; N-Acetyl-D-glucosamine; D-Mannose; Cellobiose; Maltose; Lactose; D-Mannose 6-phosphate; D-Glucosamine; D-Glucosamine 6-phosphate; D-Fructose 1,6-bisphosphate; N-Acetyl-D-glucosamine 6-phosphate; Mannitol; D-Mannitol 1-phosphate; alpha,alpha'-Trehalose 6-phosphate; Nitrogen; D-Sorbitol; alpha,alpha-Trehalose; D-Fructose 1-phosphate; Sorbitol 6-phosphate; D-Galactose 6-phosphate; N-Acetyl-D-galactosamine; Salicin; Sorbose; Chitobiose; Galactitol; D-Glucoside; D-Galactosamine; N-Acetylmuramate; Sorbose 1-phosphate; Maltose 6'-phosphate; 2-Amino-2-deoxy-D-gluconate; 6-Phospho-beta-D-glucosyl-(1,4)-D-glucose; Lactose 6'-phosphate; Arbutin; Arbutin 6-phosphate; Salicin 6-phosphate; Galactitol 1-phosphate; N-Acetyl-D-galactosamine 6-phosphate; D-Galactosamine 6-phosphate; 2-O-(alpha-D-Mannosyl)-D-glycerate; L-Ascorbate 6-phosphate; Fructoselysine; Fructoselysine 6-phosphate; Sucrose 6-phosphate; N-Acetylmuramic acid 6-phosphate; 2-O-(6-Phospho-alpha-mannosyl)-D-glycerate; D-Glucosaminate-6-phosphate; Glucoselysine; Glucoselysine-6-phosphate; N,N'-Diacetylchitobiose 6'-phosphate

Name of this pathway: Phosphotransferase system (PTS) - Escherichia coli DH1
KEGG pathway edh02060
Class: Environmental Information Processing > Membrane transport

The phosphoenolpyruvate (PEP)-dependent phosphotransferase system (PTS) is a major mechanism used by bacteria for uptake of carbohydrates, particularly hexoses, hexitols, and disaccharides, where the source of energy is from PEP. The PTS consists of two general components, enzyme I (EI) and histidine phosphocarrier protein (HPr), and of membrane-bound sugar specific permeases (enzymes II). Each enzyme II (EII) complex consists of one or two hydrophobic integral membrane domains (domains C and D) and two hydrophilic domains (domains A and B). EII complexes may exist as distinct proteins or as a single multidomain protein. The PTS catalyzes the uptake of carbohydrates and their conversion into their respective phosphoesters during transport. There are four successive phosphoryl transfers in the PTS. Initial autophosphorylation of EI, using PEP as a substrate, is followed by transfer of the phosphoryl group from EI to HPr. EIIA catalyzes the self-phosphoryl transfer from HPr after which the phosphoryl group is transferred to histidine or cysteine residues of EIIB. The sugar is transported through the membrane-bound EIIC and is phosphorylated by the appropriate sugar-specific EIIB.

## Related pathways
Fructose and mannose metabolism
